One subsystem of ArabidopsisCoreModel (emilpaulitz/PCM), a genome-scale metabolic model of Arabidopsis thaliana: 3 reactions and 10 genes.

- 4 H+ + NADPH + Geranylgeranyl_diphosphate → NADP+ + Dihydrogeranylgeranyl diphosphate in the chloroplast. dihydrogeranylgeranyl-diphosphate:NADP+ oxidoreductase (EC 1.3.1.-), encoded by POR C [At1g03630] or AT1G15710 [At1g15710] or AOR [At1g23740] or AT1G74470 [At1g74470] or MOD1 [At2g05990] or PYD1 [At3g17810] or AT4G13010 [At4g13010] or PORB [At4g27440] or PCB2 [At5g18660] or PORA [At5g54190]. Imported from aragem model, gpr from Uniprot
- H+ + NADPH + Dihydrogeranylgeranyl diphosphate → NADP+ + Tetrahydrogeranylgeranyl diphosphate in the chloroplast. tetrahydrogeranylgeranyl-diphosphate:NADP+ oxidoreductase (EC 1.3.1.-), encoded by POR C [At1g03630] or AT1G15710 [At1g15710] or AOR [At1g23740] or AT1G74470 [At1g74470] or MOD1 [At2g05990] or PYD1 [At3g17810] or AT4G13010 [At4g13010] or PORB [At4g27440] or PCB2 [At5g18660] or PORA [At5g54190]. Imported from aragem model, gpr from Uniprot
- NADPH + Tetrahydrogeranylgeranyl diphosphate → 2 H+ + NADP+ + [PR010401] Phytyl_diphosphate in the chloroplast. phytyl-diphosphate:NADP+ oxidoreductase (EC 1.3.1.-), encoded by POR C [At1g03630] or AT1G15710 [At1g15710] or AOR [At1g23740] or AT1G74470 [At1g74470] or MOD1 [At2g05990] or PYD1 [At3g17810] or AT4G13010 [At4g13010] or PORB [At4g27440] or PCB2 [At5g18660] or PORA [At5g54190]. Imported from aragem model, gpr from Uniprot

Genes: POR C, AT1G15710, AOR, AT1G74470, MOD1, PYD1, AT4G13010, PORB, PCB2, PORA

Subsystem: MetaCyc:phytyl diphosphate biosynthesis